Pathway: D-Amino acid metabolism - Streptococcus agalactiae COH1
KEGG pathway sagt00470
Organism: Streptococcus agalactiae COH1 (Prokaryotes > Bacteria > Bacilli > Streptococcus)
Projected from a reference pathway through KEGG orthologs, so not all of it need apply to this organism.
Class: Metabolism > Metabolism of other amino acids

Reactions:
  L-Alanine <=> D-Alanine (R00401, EC 5.1.1.1). Catalysed by alanine racemase: GBSCOH1_1535.
  D-Alanine => D-Alanyl-D-alanine. ATP + 2 D-Alanine <=> ADP + Orthophosphate + D-Alanyl-D-alanine (R01150, EC 6.3.2.4). Catalysed by D-alanine-D-alanine ligase: GBSCOH1_0693.
  D-Alanine => O-D-Alanyl-poly(ribitol phosphate). ATP + D-Alanine + Poly(ribitol phosphate) <=> AMP + Diphosphate + O-D-Alanyl-poly(ribitol phosphate) (R02718, EC 6.1.1.13). Catalysed by D-alanine--poly(phosphoribitol) ligase subunit 1: GBSCOH1_1637; D-alanine--poly(phosphoribitol) ligase subunit 2: GBSCOH1_1635.
  D-Glutamate => UDP-N-acetylmuramoyl-L-alanyl-D-glutamate. ATP + UDP-N-acetylmuramoyl-L-alanine + D-Glutamate <=> ADP + Orthophosphate + UDP-N-acetylmuramoyl-L-alanyl-D-glutamate (R02783, EC 6.3.2.9). Catalysed by UDP-N-acetylmuramoylalanine--D-glutamate ligase: GBSCOH1_0459.
  L-Glutamate <=> D-Glutamate (R00260, EC 5.1.1.3). Catalysed by glutamate racemase: GBSCOH1_1450.
